One subsystem of iCN652 (dxg-9527/mqc), a genome-scale metabolic model of Acinetobacter baumannii AYE: 6 reactions and 11 genes.
The model file names no subsystems; reactions are grouped by the subsystem or pathway that their identifiers have in BiGG, VMH, KEGG or MetaCyc, so a group may be only a fragment of its pathway.

reaction | equation | compartment | EC | gene rule | PMID
Glutamate synthase (NADPH) | 2-Oxoglutarate + L-Glutamine + H+ + NADPH ⇌ 2 L-Glutamate + NADP+ | cytosol | 1.4.1.13 | ABAYE0298 and ABAYE0299 | -
Glutamate synthase  NADH2 | 2-Oxoglutarate + L-Glutamine + H+ + NADH ⇌ 2 L-Glutamate + NAD+ | cytosol | 1.4.1.14 | ABAYE0298 and ABAYE0299 | -
Glutamate dehydrogenase (NADP) | L-Glutamate + H2O + NADP+ ⇌ 2-Oxoglutarate + H+ + NADPH + Ammonium | cytosol | 1.4.1.13, 1.4.1.3, 1.4.1.4 | ABAYE0351 or ABAYE2764 | -
Glutamine synthetase | ATP C10H12N5O13P3 + L-Glutamate + Ammonium → ADP C10H12N5O10P2 + L-Glutamine + H+ + Phosphate | cytosol | 6.3.1.2 | ABAYE1126 or ABAYE1425 | -
Glutaminase | L-Glutamine + H2O → L-Glutamate + Ammonium | cytosol | 1.4.1.13, 1.4.7.1, 3.5.1.2 | ABAYE2832 or ABAYE2188 | -
Glutamyl-tRNA(Gln) amidotransferase | ATP C10H12N5O13P3 + L-Glutamine + L-Glutamyl-tRNA(Gln) + H2O ⇌ ADP C10H12N5O10P2 + L-Glutaminyl-tRNA(Gln) + L-Glutamate + H+ + Phosphate | cytosol | 6.3.5.7 | ABAYE0697 and ABAYE0698 and ABAYE0699 | -

Genes: ABAYE0298, ABAYE0299, ABAYE0351, ABAYE2764, ABAYE1126, ABAYE1425, ABAYE2832, ABAYE2188, ABAYE0697, ABAYE0698, ABAYE0699

Subsystem: Glutamate metabolism